# Monobactam biosynthesis - Streptomyces sp. HP-A2021
KEGG pathway sthp00261
Organism: Streptomyces sp. HP-A2021 (Prokaryotes > Bacteria > Actinomycetota > Streptomyces)
Genes are placed on KEGG's reference pathway by orthology. The organism may not use every step.
Only part of this genome's gene assignments is listed here.
Class: Metabolism > Biosynthesis of other secondary metabolites

## Reactions
- Sulfate => Adenylyl sulfate. ATP + Sulfate <=> Diphosphate + Adenylyl sulfate (R00529, EC 2.7.7.4). Catalysed by sulfate adenylyltransferase subunit 2: cysD (MQE23_10570).
- (2S,4S)-4-Hydroxy-2,3,4,5-tetrahydrodipicolinate => 2,3,4,5-Tetrahydrodipicolinate. 2,3,4,5-Tetrahydrodipicolinate + NAD+ + H2O <=> (2S,4S)-4-Hydroxy-2,3,4,5-tetrahydrodipicolinate + NADH + H+ (R04198, EC 1.17.1.8). Catalysed by 4-hydroxy-tetrahydrodipicolinate reductase: dapB (MQE23_12695).
- (2S,4S)-4-Hydroxy-2,3,4,5-tetrahydrodipicolinate => 2,3,4,5-Tetrahydrodipicolinate. 2,3,4,5-Tetrahydrodipicolinate + NADP+ + H2O <=> (2S,4S)-4-Hydroxy-2,3,4,5-tetrahydrodipicolinate + NADPH + H+ (R04199, EC 1.17.1.8). Catalysed by 4-hydroxy-tetrahydrodipicolinate reductase: dapB.

## Other genes on the map
- MQE23_29225: aspartate-semialdehyde dehydrogenase [K00133; EC 1.2.1.11]
